One subsystem of Path2Models BMID000000141225, a genome-scale metabolic model of Streptococcus pyogenes serotype M3 (strain SSI-1): 7 reactions and 6 genes.
The model assigns no subsystems; reactions are grouped by the KEGG pathway of their KEGG reaction, so a group may be only a fragment of its pathway. Arrows are two-way because the pipeline did not curate directions.

1. ATP:thiamine-diphosphate phosphotransferase, EC 2.7.4.15, 2.7.6.2
   Thiamin triphosphate + ADP <-> ATP + Thiamine diphosphate  (intracellular)
   Genes: SPs0198

2. ATP:thiamine diphosphotransferase, EC 2.7.6.2
   H(+) + AMP + Thiamine diphosphate <-> ATP + Thiamine  (intracellular)
   Genes: SPs0198

3. Thiamin-triphosphate phosphohydrolase, EC 3.6.1.28
   Thiamin triphosphate + H2O <-> H(+) + Thiamine diphosphate + phosphate  (intracellular)
   Genes: SPs0198

4. L-cysteine:[ThiI] sulfurtransferase, EC 2.8.1.7
   L-cysteine zwitterion + [Enzyme]-cysteine <-> L-alanine zwitterion + [Enzyme]-S-sulfanylcysteine  (intracellular)
   Genes: SPs0216 or SPs0982 or SPs1305

5. R07461
   [Enzyme]-S-sulfanylcysteine + C15813 <-> C15814  (intracellular)
   Genes: SPs1304

6. ATP:4-amino-2-methyl-5-phosphomethylpyrimidine phosphotransferase, EC 2.7.4.7
   2-Methyl-4-amino-5-hydroxymethylpyrimidine diphosphate + ADP <-> ATP + 4-amino-2-methyl-5-phosphonatomethylpyrimidine(2-)  (intracellular)
   Genes: MetaCyc_GHDO_271_MONOMER

7. ATP:4-amino-5-hydroxymethyl-2-methylpyrimidine 5-phosphotransferase, EC 2.7.1.49
   H(+) + ADP + 4-amino-2-methyl-5-phosphonatomethylpyrimidine(2-) <-> ATP + 4-amino-5-hydroxymethyl-2-methylpyrimidine  (intracellular)
   Genes: MetaCyc_GHDO_271_MONOMER

Genes: SPs0198, SPs1304, SPs0216, SPs0982, SPs1305, MetaCyc_GHDO_271_MONOMER

Subsystem: Thiamine metabolism